# Glyoxylate and dicarboxylate metabolism - Spiroplasma mirum ATCC 29335
KEGG pathway smir00630
Organism: Spiroplasma mirum ATCC 29335 (Prokaryotes > Bacteria > Mycoplasmatota > Spiroplasma)
Genes are placed on KEGG's reference pathway by orthology. The organism may not use every step.
Class: Metabolism > Carbohydrate metabolism

[Reactions]
Glycine => L-Serine. 5,10-Methylenetetrahydrofolate + Glycine + H2O <=> Tetrahydrofolate + L-Serine (R00945, EC 2.1.2.1). Catalysed by glycine hydroxymethyltransferase: glyA (SMM_1130).
Glycine => Ammonia. Glycine + Tetrahydrofolate + NAD+ <=> 5,10-Methylenetetrahydrofolate + Ammonia + CO2 + NADH + H+ (R01221, EC 1.4.1.27). Catalysed by dihydrolipoyl dehydrogenase: lpdA (SMM_0328).
